Drug metabolism - other enzymes in Listeria monocytogenes serotype 1/2a str. 04-5457
Subsystem of 1196181.4 (emmamglass/PATHGENN), a genome-scale metabolic model of Listeria monocytogenes serotype 1/2a str. 04-5457. It holds 5 reactions and 10 genes.
The model file names no subsystems; reactions are grouped by the subsystem or pathway that their identifiers have in BiGG, VMH, KEGG or MetaCyc, so a group may be only a fragment of its pathway.
Identifiers like lmo:lmo2758 are KEGG genes, often of other species, which seem to stand in for this genome's matching genes.

reaction | equation | compartment | EC | gene rule | PMID
6-thioinosine 5'-monophosphate:NAD+ oxidoreductase | 6-Thioinosine 5'-monophosphate + H2O + NAD ⇌ 6-Thioxanthine 5'-monophosphate + NADH + H+ | cytosol | 1.1.1.205 | lmo:lmo2758 or halp:DOS48_04445 or lmo:lmo0132 or mif:Metin_1180 | -
6-Thioxanthine 5'-Monophosphate:L-Glutamine Amido-Ligase (Amp-Forming) | H2O + ATP + L-Glutamine + 6-Thioxanthine 5'-monophosphate ⇌ 6-Thioguanosine monophosphate + PPi + AMP + L-Glutamate + 3 H+ | cytosol | 6.3.5.2 | lmn:LM5578_1179 or lpp:lpp2859 | -
ATP:5-fluorouridine 5'-phosphotransferase | 5-Fluorouridine + ATP ⇌ 5-Fluorouridine monophosphate + ADP + H+ | cytosol | 2.7.1.48 | lmo:lmo1497 | -
5'-deoxy-5-fluorocytidine aminohydrolase | 5'-Deoxy-5-fluorocytidine + H2O + H+ ⇌ Doxifluridine + NH3 | cytosol | 3.5.4.5 | lmo:lmo1463 or sagp:V193_04415 | -
ATP:5-fluorodeoxyuridine 5'-phosphotransferase | Floxuridine + ATP ⇌ 5-Fluorodeoxyuridine monophosphate + ADP + H+ | cytosol | 2.7.1.21 | lmn:LM5578_2739 | -

Genes: lmo:lmo2758, halp:DOS48_04445, lmo:lmo0132, mif:Metin_1180, lmo:lmo1497, lmn:LM5578_1179, lpp:lpp2859, lmo:lmo1463, sagp:V193_04415, lmn:LM5578_2739